One subsystem of KBase model GCF_001267925.1, a genome-scale metabolic model of Herbaspirillum hiltneri N3: 37 reactions and 27 genes.
The model file names no subsystems; reactions are grouped by the subsystem or pathway that their identifiers have in BiGG, VMH, KEGG or MetaCyc, so a group may be only a fragment of its pathway.

1. Uroporphyrinogen I carboxy-lyase, EC 4.1.1.37
   4 H+ + UroporphyrinogenI <-> 4 CO2 + CoproporphyrinogenI  (cytosol)
   Genes: F506_RS03795
   KEGG R04972

2. S-Adenosyl-L-methionine:precorrin-4 C20-methyltransferase, EC 2.1.1.130
   S-Adenosyl-L-methionine + Precorrin 2 <-> S-Adenosyl-homocysteine + H+ + Precorrin 3A  (cytosol)
   Genes: F506_RS13810
   KEGG R03948

3. cobalt-precorrin-4 methyltransferase, EC 2.1.1.133
   S-Adenosyl-L-methionine + Cobalt-precorrin 4 <-> S-Adenosyl-homocysteine + H+ + Cobalt-precorrin 5  (cytosol)
   Genes: F506_RS13805
   KEGG R05810

4. S-adenosyl-L-methionine:precorrin-4 C11 methyltransferase, EC 2.1.1.133
   S-Adenosyl-L-methionine + Precorrin 4 <-> S-Adenosyl-homocysteine + H+ + Precorrin 5  (cytosol)
   Genes: F506_RS13805
   KEGG R05181

5. S-Adenosyl-L-methionine:precorrin-3B C17-methyltransferase, EC 2.1.1.131
   S-Adenosyl-L-methionine + Precorrin 3B <-> S-Adenosyl-homocysteine + 2 H+ + Precorrin 4  (cytosol)
   Genes: F506_RS13795
   KEGG R05180

6. precorrin-3B C17-methyltransferase, EC 2.1.1.131
   S-Adenosyl-L-methionine + Cobalt-precorrin 3 <-> S-Adenosyl-homocysteine + Cobalt-precorrin 4  (cytosol)
   Genes: F506_RS13795
   KEGG R05809

7. 5-aminolevulinate hydro-lyase (adding 5-aminolevulinate and cyclizing; porphobilinogen-forming), EC 4.2.1.24
   2 5-Aminolevulinate -> 2 H2O + H+ + Porphobilinogen  (cytosol)
   Genes: F506_RS21465
   KEGG R00036

8. porphobilinogen:(4-[2-carboxyethyl]-3-[carboxymethyl]pyrrol-2-yl)methyltransferase (hydrolysing), EC 2.5.1.61, 4.3.1.8
   H2O + 4 Porphobilinogen -> 4 NH3 + Hydroxymethylbilane  (cytosol)
   Genes: F506_RS09165
   KEGG R00084

9. Hydroxymethylbilane hydro-lyase(cyclizing), EC 4.2.1.75
   Hydroxymethylbilane <-> H2O + UroporphyrinogenIII  (cytosol)
   Genes: F506_RS09170 and F506_RS09175
   KEGG R03165

10. Uroporphyrinogen-III carboxy-lyase, EC 4.1.1.37
   4 H+ + UroporphyrinogenIII <-> 4 CO2 + CoproporphyrinogenIII  (cytosol)
   Genes: F506_RS03795
   KEGG R03197

11. coproporphyrinogen-III:S-adenosyl-L-methionine oxidoreductase(decarboxylating), EC 1.3.98.3, 1.3.99.22
   2 S-Adenosyl-L-methionine + CoproporphyrinogenIII <-> 2 CO2 + 2 L-Methionine + ProtoporphyrinogenIX + 2 5'-Deoxyadenosine  (cytosol)
   Genes: F506_RS12700
   KEGG R06895

12. Coproporphyrinogen:oxygen oxidoreductase(decarboxylating), EC 1.3.3.3
   O2 + 2 H+ + CoproporphyrinogenIII <-> 2 H2O + 2 CO2 + ProtoporphyrinogenIX  (cytosol)
   Genes: F506_RS07485
   KEGG R03220

13. Protoporphyrinogen-IX:oxygen oxidoreductase, EC 1.3.3.4
   3 O2 + 2 ProtoporphyrinogenIX -> 6 H2O + 2 Protoporphyrin  (cytosol)
   KEGG R03222

14. protoheme ferro-lyase (protoporphyrin-forming), EC 4.99.1.1
   Protoporphyrin + Fe2+ <-> Heme + 2 H+  (cytosol)
   Genes: F506_RS06340
   KEGG R00310

15. protoheme IX farnesyltransferase, EC 2.5.1.-
   H2O + Heme + Farnesyldiphosphate <-> PPi + H+ + hemeO  (cytosol)
   Genes: F506_RS03405
   KEGG R07411

16. L-threonine-O-3-phosphate carboxy-lyase, EC 4.1.1.81
   H+ + L-Threonine phosphate -> CO2 + (R)-1-Aminopropan-2-yl phosphate  (cytosol)
   Genes: F506_RS13760
   KEGG R06530

17. adenosylcobyric acid:(R)-1-aminopropan-2-yl phosphate ligase, EC 6.3.1.10
   ATP + (R)-1-Aminopropan-2-yl phosphate + Adenosylcobyric acid <-> ADP + Phosphate + H+ + Adenosyl cobinamide phosphate  (cytosol)
   Genes: F506_RS13765 and F506_RS17125
   KEGG R06529

18. Adenosyl cobinamide kinase, EC 2.7.1.156
   ATP + Adenosyl cobinamide <-> ADP + H+ + Adenosyl cobinamide phosphate  (cytosol)
   Genes: F506_RS13770
   KEGG R05221

19. Adenosyl cobinamide phosphate guanyltransferase, EC 2.7.7.62
   GTP + Adenosyl cobinamide phosphate <-> PPi + H+ + Adenosylcobinamide-GDP  (cytosol)
   Genes: F506_RS13770
   KEGG R05222

20. Adenosylcobalamin 5'-phosphate synthase, EC 2.7.8.26
   alpha-Ribazole + Adenosylcobinamide-GDP <-> H+ + GMP + Calomide  (cytosol)
   Genes: F506_RS09455
   KEGG R05223

21. rxn04413, EC 2.7.1.156
   GTP + Adenosyl cobinamide <-> GDP + H+ + Adenosyl cobinamide phosphate  (cytosol)
   Genes: F506_RS13770
   KEGG R06558

22. (S)-4-Amino-5-oxopentanoate 4,5-aminomutase, EC 5.4.3.8
   5-Aminolevulinate <-> L-Glutamate1-semialdehyde  (cytosol)
   Genes: F506_RS02230
   KEGG R02272

23. L-glutamate-semialdehyde: NADP+ oxidoreductase(L-glutamyl-tRNA(Glu)-forming), EC 1.2.1.70
   NADPH + H+ + L-Glutamyl-tRNA-Glu <-> NADP + L-Glutamate1-semialdehyde + tRNA-Glu  (cytosol)
   Genes: F506_RS03035
   KEGG R04109

24. L-Glutamate:tRNA(Glu) ligase (AMP-forming), EC 6.1.1.17, 6.1.1.24
   ATP + L-Glutamate + tRNA-Glu -> PPi + AMP + H+ + L-Glutamyl-tRNA-Glu  (cytosol)
   Genes: F506_RS14955
   KEGG R05578

25. precorrin-8X methylmutase, EC 5.4.1.2, 5.4.99.60
   2 H+ + Cobalt-precorrin 8 <-> Cobyrinate  (cytosol)
   Genes: F506_RS13820
   KEGG R05814

26. cob(II)yrinic acid-a,c-diamide:FMN oxidoreductase, EC 1.16.8.1
   FMNH2 + 2 Cob(II)yrinate diamide <-> FMN + 3 H+ + 2 Cob(I)yrinate diamide  (cytosol)
   Genes: F506_RS13775
   KEGG R05218

27. ATP:cob(I)yrinic acid-a,c-diamide Cobeta-adenosyltransferase, EC 2.5.1.17
   ATP + H+ + Cob(I)yrinate diamide <-> Triphosphate + Adenosyl cobyrinate diamide  (cytosol)
   Genes: F506_RS13785
   KEGG R05220

28. ATP:cobinamide Cobeta-adenosyltransferase, EC 2.5.1.17
   ATP + H+ + Cobinamide <-> Triphosphate + Adenosyl cobinamide  (cytosol)
   Genes: F506_RS13785
   KEGG R07268

29. adenosylcobyric acid:(R)-1-aminopropan-2-ol ligase (ADP-forming), EC 6.3.1.10
   ATP + 1-Aminopropan-2-ol + Adenosylcobyric acid <-> ADP + Phosphate + H+ + Adenosyl cobinamide  (cytosol)
   Genes: F506_RS13765 and F506_RS17125
   KEGG R07302

30. adenosylcobyric acid synthase (glutamine-hydrolysing), EC 6.3.5.10
   4 H2O + 4 ATP + 4 L-Glutamine + Adenosyl cobyrinate diamide <-> 4 ADP + 4 Phosphate + 4 L-Glutamate + 4 H+ + Adenosylcobyric acid  (cytosol)
   Genes: F506_RS13755
   KEGG R05225

31. Fe(II):oxygen oxidoreductase, EC 1.16.3.1
   O2 + 4 H+ + 4 Fe2+ <-> 2 H2O + 4 fe3  (cytosol)
   Genes: F506_RS01010
   KEGG R00078

32. Nicotinate-nucleotide:dimethylbenzimidazole phospho-D-ribosyltransferase, EC 2.4.2.21
   Nicotinate ribonucleotide + Dimethylbenzimidazole <-> H+ + Niacin + alpha-Ribazole 5'-phosphate  (cytosol)
   Genes: F506_RS09450
   KEGG R04148

33. alpha-ribazole 5-phosphate phosphatase, EC 3.1.3.73
   H2O + alpha-Ribazole 5'-phosphate -> Phosphate + alpha-Ribazole  (cytosol)
   Genes: F506_RS09460
   KEGG R04594

34. Precorrin 8X 11,12-methylmutase, EC 5.4.1.2, 5.4.99.61
   3 H+ + Precorrin 8 <-> Hydrogenobyrinate  (cytosol)
   Genes: F506_RS13820
   KEGG R05177

35. S-Adenosyl-L-methionine:uroporphyrin-III C-methyltransferase, EC 1.3.1.76
   NAD + Precorrin 2 -> NADH + 2 H+ + Sirohydrochlorin  (cytosol)
   KEGG R03947

36. sirohydrochlorin cobalt-lyase, EC 4.99.1.3
   Co2+ + Sirohydrochlorin <-> 2 H+ + Cobalt-precorrin 2  (cytosol)
   Genes: F506_RS13820
   KEGG R05807

37. S-Adenosyl-L-methionine:uroporphyrin-III C-methyltransferase, EC 4.99.1.4
   Sirohydrochlorin + Fe2+ -> 2 H+ + Siroheme  (cytosol)
   KEGG R02864

Genes: F506_RS03795, F506_RS13805, F506_RS13765, F506_RS17125, F506_RS13810, F506_RS09165, F506_RS09170, F506_RS09175, F506_RS13785, F506_RS14955, F506_RS21465, F506_RS13760, F506_RS13770, F506_RS02230, F506_RS13755, F506_RS13820, F506_RS12700, F506_RS03405, F506_RS13775, F506_RS09460, F506_RS07485, F506_RS09455, F506_RS13795, F506_RS01010, F506_RS09450, F506_RS03035, F506_RS06340

Subsystem: Porphyrin and chlorophyll metabolism